Organism: Escherichia coli O157:H7 str. TW14359
Category: Metabolite Pathway / Metabolic
Propagated by homology from SMP0002094

Description:
Thioredoxins are a class of proteins that are used in redox reactions, and are found in all living organisms. In humans, they respond to reactive oxygen species, while in plants they are important for growth, photosynthesis, flowering and seed formation. In E. coli, thioredoxins catalyze a number of redox reactions, and are important in stress response, as well as other functions. In this pathway, oxidized thioredoxin is reduced by thioredoxin reductase, in order to form reduced thioredoxin. This reaction also uses NADPH as a cofactor. Reduced thioredoxin then, as part of a redox reaction, acts as the oxidizing agent and converts an oxidized electron acceptor into a reduced electron acceptor. This then produces oxidized thioredoxin, which can be further reduced and reused in other redox reactions.

References:
PMID 3288628, PMID 8905232, PMID 9278503

Pathway: Thioredoxin Pathway (SMP0358841)